Lysine biosynthesis in an organism or community that the file does not name
Subsystem of 1234 (emmaatlls/git_repository_emma), a genome-scale metabolic model of an organism or community that the file does not name. It holds 3 reactions and 3 genes.
The model file names no subsystems; reactions are grouped by the subsystem or pathway that their identifiers have in BiGG, VMH, KEGG or MetaCyc, so a group may be only a fragment of its pathway.

1. E N-acetyl-L,L-diaminopimelate aminotransferase, EC 2.6.1.-
   L-Glutamate + N-Acetyl-L-2-amino-6-oxopimelate ⇌ 2-Oxoglutarate + N6-Acetyl-LL-2,6-diaminoheptanedioate  (cytosol)
   Genes: ECPGAH_01140
   Rhea 25315, 25316; KEGG R04467; MetaNetX MNXR95434

2. N-acetyl-L,L-diaminopimelate deacetylase, EC 3.5.1.47
   H2O + N6-Acetyl-LL-2,6-diaminoheptanedioate ⇌ LL-2,6-Diaminoheptanedioate + Acetate  (cytosol)
   Genes: ECPGAH_02197
   Rhea 20405, 20406; KEGG R02733; MetaNetX MNXR97140

3. Dihydrodipicolinate reductase (NADH) reversible, EC 1.3.1.26
   2,3-Dihydrodipicolinate + H+ + NADH → NAD+ + 2,3,4,5-Tetrahydrodipicolinate  (cytosol)
   Genes: ECPGAH_01451
   MetaNetX MNXR134417

Genes: ECPGAH_01140, ECPGAH_02197, ECPGAH_01451